Reactions with no subsystem in Rhodopseudomonas palustris CGA009 (part 2 of 4)
Subsystem of Rhodopseudomonas palustris CGA009 SEED model (ModelSEED/ProjectNotebooks), a genome-scale metabolic model of Rhodopseudomonas palustris CGA009. It holds 659 reactions and 414 genes.

- ATP + NH3 + Undecaprenyl-diphospho-N-acetylmuramoyl-(N-acetylglucosamine)-L-alanyl-gamma-D-glutamyl-L-lysyl-D-alanyl-D-alanine -> ADP + Phosphate + H+ + Undecaprenyl-diphospho-N-acetylmuramoyl-(N-acetylglucosamine)-L-alanyl-D-isoglutaminyl-L-lysyl-D-alanyl-D-alanine in the cytosol. Undecaprenyl-diphospho-N-acetylmuramoyl-(N-acetylglucosamine)- (EC 6.3.1.2), encoded by peg.1395 or peg.2951.
- UDP-N-acetylglucosamine + Undecaprenyl-diphospho-N-acetylmuramoyl-L-alanyl-D-glutamyl-meso-2-6-diaminopimeloyl-D-alanyl-D-alanine <-> UDP + Undecaprenyl-diphospho-N-acetylmuramoyl--N-acetylglucosamine-L-ala-D-glu-meso-2-6-diaminopimeloyl-D-ala-D-ala in the cytosol. UDP-N-acetylglucosamine-N-acetylmuramyl-(pentapeptide)pyrophosphoryl-undecaprenol N-acetylglucosamine transferase (EC 2.4.1.227), encoded by peg.3511.
- ATP + NH3 + Undecaprenyl-diphospho-N-acetylmuramoyl--N-acetylglucosamine-L-ala-D-glu-meso-2-6-diaminopimeloyl-D-ala-D-ala -> ADP + Phosphate + H+ + Undecaprenyl-diphospho-N-acetylmuramoyl-(N-acetylglucosamine)-L-alanyl-D-glutaminyl-meso-2,6-diaminopimeloyl-D-alanyl-D-alanine in the cytosol. Undecaprenyl-diphospho-N-acetylmuramoyl-(N-acetylglucosamine)- (EC 6.3.1.2), encoded by peg.1395 or peg.2951.
- NADH + H+ + 2-Demethylmenaquinone 8 -> NAD + 2-Demethylmenaquinol 8 in the cytosol. NADH dehydrogenase (demethylmenaquinone-8 & 0 protons) (EC 1.6.5.3), encoded by peg.1099 or peg.2979.
- Glycolate + 2-Demethylmenaquinone 8 -> Glyoxalate + 2-Demethylmenaquinol 8 in the cytosol. Glycolate oxidase, encoded by peg.1125 and peg.1126 and peg.1127.
- S-Adenosyl-L-methionine + 2-Demethylmenaquinone 8 -> S-Adenosyl-homocysteine + H+ + Menaquinone 8 in the cytosol. S-adenosylmethione:2-demethylmenaquinone methyltransferase, encoded by peg.3543 or peg.83.
- S-Adenosyl-homocysteine + H+ + 5-Methyltetrahydropteroyltri-L-glutamate <-> S-Adenosyl-L-methionine + Tetrahydropteroyltri-L-glutamate in the cytosol. Methyltransferase (EC 2.1.1.-), encoded by peg.2383.
- S-Adenosyl-L-methionine + S + Dethiobiotin -> L-Methionine + H+ + BIOT + 5'-Deoxyadenosine in the cytosol. Biotin synthase (EC 2.8.1.6), encoded by peg.2033.
- H2O + H+ + met-L-ala-L <-> L-Alanine + L-Methionine in the cytosol. aminopeptidase, encoded by peg.3042 or peg.3666 or peg.384.
- H2O + ala-L-Thr-L <-> L-Alanine + L-Threonine in the cytosol. aminopeptidase (EC 3.4.11.2), encoded by peg.3042 or peg.3666 or peg.384.
- 0.4928 L-Glutamate + 0.7723 Glycine + 0.5051 L-Alanine + 0.6114 L-Lysine + 0.2801 L-Aspartate + 0.3653 L-Arginine + 0.4928 L-Glutamine + 0.4091 L-Serine + 0.2145 L-Methionine + 0.1028 L-Tryptophan + 0.3329 L-Phenylalanine + 0.2097 L-Tyrosine + 0.1073 L-Cysteine + 0.6555 L-Leucine + 0.1546 L-Histidine + 0.3041 L-Proline + 0.2801 L-Asparagine + 0.5807 L-Valine + 0.3526 L-Threonine + 0.5107 L-Isoleucine <-> Protein in the cytosol. Protein synthesis (B. subtilis), encoded by (peg.1040 and peg.1042 and peg.1120 and peg.1173 and peg.155 and peg.156 and peg.1579 and peg.1985 and peg.238 and peg.241 and peg.2445 and peg.2568 and peg.2753 and peg.2754 and peg.2763 and peg.2829 and peg.2838 and peg.284 and peg.2890 and peg.2906 and peg.2912 and peg.3025 and peg.3059 and peg.3060 and peg.3062 and peg.3086 and peg.3089 and peg.3093 and peg.3111 and peg.3207 and peg.3209 and peg.3210 and peg.3213 and peg.3214 and peg.3215 and peg.3216 and peg.3217 and peg.3218 and peg.3219 and peg.3220 and peg.3221 and peg.3222 and peg.3223 and peg.3224 and peg.3225 and peg.3226 and peg.3227 and peg.3228 and peg.3229 and peg.3230 and peg.3231 and peg.3232 and peg.3233 and peg.3236 and peg.3237 and peg.3251 and peg.3252 and peg.3254 and peg.3388 and peg.35 and peg.37 and peg.38 and peg.3827 and peg.39 and peg.4155 and peg.4176 and peg.430 and peg.4356 and peg.452 and peg.4813 and peg.490 and peg.523 and peg.619 and peg.631 and peg.915) or (peg.1040 and peg.1042 and peg.1120 and peg.1173 and peg.155 and peg.156 and peg.1579 and peg.1985 and peg.238 and peg.241 and peg.2445 and peg.2568 and peg.2753 and peg.2754 and peg.2763 and peg.2829 and peg.2838 and peg.284 and peg.2890 and peg.2906 and peg.2912 and peg.3025 and peg.3059 and peg.3060 and peg.3062 and peg.3086 and peg.3089 and peg.3093 and peg.3111 and peg.3207 and peg.3209 and peg.3210 and peg.3213 and peg.3214 and peg.3215 and peg.3216 and peg.3217 and peg.3218 and peg.3219 and peg.3220 and peg.3221 and peg.3222 and peg.3223 and peg.3224 and peg.3225 and peg.3226 and peg.3227 and peg.3228 and peg.3229 and peg.3230 and peg.3231 and peg.3232 and peg.3233 and peg.3236 and peg.3237 and peg.3251 and peg.3252 and peg.3254 and peg.3388 and peg.35 and peg.37 and peg.38 and peg.3827 and peg.39 and peg.4176 and peg.430 and peg.4356 and peg.452 and peg.4813 and peg.4872 and peg.490 and peg.523 and peg.619 and peg.631 and peg.915).
- H2O + Ala-His <-> L-Alanine + L-Histidine in the cytosol. aminopeptidase (EC 3.4.11.2), encoded by peg.3042 or peg.3666 or peg.384.
- H2O + Ala-Gln <-> L-Alanine + L-Glutamine in the cytosol. aminopeptidase (EC 3.4.11.2), encoded by peg.3042 or peg.3666 or peg.384.
- H2O + ala-L-glu-L <-> L-Glutamate + L-Alanine in the cytosol. aminopeptidase, encoded by peg.3042 or peg.3666 or peg.384.
- L-Glutamate [extracellular] + Na+ [extracellular] <-> L-Glutamate [cytosol] + Na+ [cytosol]. GLUt4i, encoded by peg.2250.
- H2O + gly-glu-L <-> L-Glutamate + Glycine in the cytosol. aminopeptidase, encoded by peg.3042 or peg.3666 or peg.384.
- 2-Oxoglutarate + GABA <-> L-Glutamate + 4-Oxobutanoate in the cytosol. 4-Aminobutanoate:2-oxoglutarate aminotransferase (EC 2.6.1.19), encoded by peg.2311.
- H2O + GSH <-> L-Glutamate + Cys-Gly in the cytosol. glutathione hydralase (periplasmic) (EC 2.3.2.2), encoded by peg.2319 or peg.25 or peg.4398 or peg.773.
- L-Glutamate + L-3-Cyanoalanine <-> H2O + gamma-Glutamyl-beta-cyanoalanine in the cytosol. (5-Glutamyl)-peptide:amino-acid 5-glutamyltransferase (EC 2.3.2.2), encoded by peg.2319 or peg.25 or peg.4398 or peg.773.
- L-Glutamine + Chorismate <-> L-Glutamate + ADC in the cytosol. chorismate:L-glutamine aminotransferase (EC 2.6.1.85), encoded by peg.4475.
- L-Glutamate + H+ + L-3-Cyanoalanine -> H2O + CO2 + gamma-Glutamyl-3-aminopropiononitrile in the cytosol. (5-Glutamyl)-peptide:amino-acid 5-glutamyltransferase (EC 2.3.2.2), encoded by peg.2319 or peg.25 or peg.4398 or peg.773.
- 2-Oxoglutarate + 4-Hydroxy-L-glutamate <-> L-Glutamate + 4-Hydroxy-2-oxoglutarate in the cytosol. 4-Hydroxy-L-glutamate:2-oxoglutarate aminotransferase (EC 2.6.1.23), encoded by peg.2488.
- ATP + L-Glutamate + 10-Formyltetrahydrofolate -> ADP + Phosphate + H+ + 10-Formyl-THF-L-glutamate in the cytosol. 10-Formyltetrahydrofolate:L-glutamate ligase (ADP-forming) (EC 6.3.2.12), encoded by peg.72.
- ADC -> Pyruvate + H+ + ABEE in the cytosol. 4-amino-4-deoxychorismate pyruvate-lyase (EC 4.1.3.38), encoded by GAP FILLING.
- H2O + Cys-Gly <-> Glycine + L-Cysteine in the cytosol. membrane alanyl aminopeptidase (EC 3.4.11.2), encoded by peg.3042 or peg.3666 or peg.384.
- H2O + Gly-Phe <-> Glycine + L-Phenylalanine in the cytosol. Gly-Phe aminopeptidase (EC 3.4.11.2), encoded by peg.3042 or peg.3666 or peg.384.
- H2O + gly-asp-L <-> Glycine + L-Aspartate in the cytosol. aminopeptidase (EC 3.4.11.2), encoded by peg.3042 or peg.3666 or peg.384.
- H2O + Gly-Cys <-> Glycine + L-Cysteine in the cytosol. Gly-Cys aminopeptidase (EC 3.4.11.2), encoded by peg.3042 or peg.3666 or peg.384.
- H2O + gly-asn-L <-> Glycine + L-Asparagine in the cytosol. aminopeptidase (EC 3.4.11.2), encoded by peg.3042 or peg.3666 or peg.384.
- H2O + Gly-Tyr <-> Glycine + L-Tyrosine in the cytosol. Gly-Try aminopeptidase (EC 3.4.11.2), encoded by peg.3042 or peg.3666 or peg.384.
- H2O + NAD + Aminoacetaldehyde <-> NADH + Glycine + 2 H+ in the cytosol. aldehyde dehydrogenase (aminoacetaldehyde, NAD), encoded by peg.1201 or peg.1677.
- H2O + Gly-Leu <-> Glycine + L-Leucine in the cytosol. Gly-Leu aminopeptidase (EC 3.4.11.2), encoded by peg.3042 or peg.3666 or peg.384.
- H2O + Gly-Met <-> Glycine + L-Methionine in the cytosol. aminopeptidase (EC 3.4.11.2), encoded by peg.3042 or peg.3666 or peg.384.
- H2O + L-alanylglycine <-> Glycine + L-Alanine in the cytosol. aminopeptidase (EC 3.4.13.18), encoded by peg.3042 or peg.3666 or peg.384.
- H2O + Gly-Gln <-> Glycine + L-Glutamine in the cytosol. aminopeptidase (EC 3.4.13.18), encoded by peg.3042 or peg.3666 or peg.384.
- H2O + O2 + Glycine -> NH3 + H2O2 + Glyoxalate in the cytosol. Aminoacetic acid:oxygen oxidoreductase (deaminating) (EC 1.4.3.3), encoded by peg.3554.
- H2O + 2 ATP + L-Glutamine + H2CO3 -> 2 ADP + Phosphate + L-Glutamate + H+ + Carbamoylphosphate in the cytosol. Carbon-dioxide:L-glutamine amido-ligase (ADP-forming, (EC 6.3.5.5), encoded by peg.1271 and peg.4050.
- L-Aspartate + Carbamoylphosphate -> Phosphate + 2 H+ + N-Carbamoyl-L-aspartate in the cytosol. Carbamoyl-phosphate:L-aspartate carbamoyltransferase (EC 2.1.3.2), encoded by peg.3099.
- H2O + S-Dihydroorotate <-> H+ + N-Carbamoyl-L-aspartate in the cytosol. (S)-Dihydroorotate amidohydrolase (EC 3.5.2.3), encoded by peg.1064 or peg.3100.
- L-Glutamine + Glyceraldehyde3-phosphate + D-Ribulose5-phosphate -> 3 H2O + Phosphate + Pyridoxal phosphate + L-Glutamate + 2 H+ in the cytosol. rxn05144, encoded by GAP FILLING.
- ATP + L-Alanine + UDP-MurNAc -> ADP + Phosphate + H+ + UDP-N-acetylmuramoyl-L-alanine in the cytosol. UDP-N-acetylmuramate:L-alanine ligase (ADP-forming) (EC 6.3.2.8), encoded by peg.3510.
- ATP + D-Glutamate + UDP-N-acetylmuramoyl-L-alanine -> ADP + Phosphate + H+ + UDP-N-acetylmuramoyl-L-alanyl-D-glutamate in the cytosol. UDP-N-acetylmuramoyl-L-alanine:D-glutamate ligase(ADP-forming) (EC 6.3.2.9), encoded by peg.3513.
- H2O + Ala-Leu <-> L-Alanine + L-Leucine in the cytosol. aminopeptidase (EC 3.4.11.2), encoded by peg.3042 or peg.3666 or peg.384.
- H2O + ala-L-asp-L <-> L-Alanine + L-Aspartate in the cytosol. aminopeptidase (EC 3.4.11.2), encoded by peg.3042 or peg.3666 or peg.384.
- H2O + O2 + L-Aspartate -> NH3 + H2O2 + Oxaloacetate in the cytosol. L-Aspartic acid:oxygen oxidoreductase (deaminating) (EC 1.4.3.2), encoded by peg.1049.
- L-Aspartate + H+ -> CO2 + beta-Alanine in the cytosol. L-Aspartate 1-carboxy-lyase (EC 4.1.1.11), encoded by GAP FILLING.
- H2O + L-Methionine + trdox <-> L-Methionine S-oxide + trdrd in the cytosol. L-methionine:oxidized-thioredoxin S-oxidoreductase (EC 1.8.4.13), encoded by peg.4049 or peg.4811.
- H2O2 + trdrd -> 2 H2O + trdox in the cytosol. hydrogen peroxide reductase (thioredoxin) (EC 1.11.1.-), encoded by peg.73.
- ADP + trdrd -> H2O + dADP + trdox in the cytosol. Ribonucleotide reductase: ADP (EC 1.17.4.1), encoded by GAP FILLING.
- dATP + GMP <-> GDP + dADP in the cytosol. guanylate kinase (GMP:dATP) (EC 2.7.4.8), encoded by peg.3051 or peg.685.
- ATP + dADP <-> ADP + dATP in the cytosol. ATP:nucleoside-diphosphate phosphatransferase (EC 2.7.4.6), encoded by peg.3038.
- 0.884 dATP + 0.6692 dGTP + 0.6684 dCTP + 0.8807 TTP <-> 3.1023 PPi + DNA in the cytosol. DNA synthesis, encoded by (peg.1 and peg.1282 and peg.178 and peg.2 and peg.2471 and peg.2584 and peg.2688 and peg.2800 and peg.2834 and peg.2835 and peg.286 and peg.2908 and peg.3106 and peg.3487 and peg.3498 and peg.4 and peg.4468 and peg.612) or (peg.1282 and peg.178 and peg.2 and peg.2471 and peg.2584 and peg.2688 and peg.2800 and peg.2834 and peg.2835 and peg.286 and peg.2908 and peg.3031 and peg.3106 and peg.3487 and peg.3498 and peg.4 and peg.4468 and peg.612).
- GDP + trdrd -> H2O + dGDP + trdox in the cytosol. Ribonucleotide reductase: GDP (EC 1.17.4.1), encoded by GAP FILLING.
- ATP + dGDP <-> ADP + dGTP in the cytosol. ATP:nucleoside-diphosphate phosphatransferase (EC 2.7.4.6), encoded by peg.3038.
- CTP + trdrd -> H2O + dCTP + trdox in the cytosol. Ribonucleotide reductase: CTP (EC 1.17.4.2), encoded by GAP FILLING.
- ATP + L-Tyrosine + L-Cysteine + 1-deoxy-D-xylulose5-phosphate -> H2O + CO2 + PPi + AMP + L-Alanine + 4-Methyl-5--2-phosphoethyl-thiazole + 4-Hydroxy-benzylalcohol in the cytosol. thiazole phosphate synthesis, encoded by (peg.1418 and peg.3555 and peg.3556) or (peg.2448 and peg.3555 and peg.3556) or (peg.2452 and peg.3555 and peg.3556) or (peg.3555 and peg.3556 and peg.4585).
- S-Adenosyl-L-methionine + 2-Octaprenyl-3-methyl-5-hydroxy-6-methoxy-1,4-benzoquinone <-> S-Adenosyl-homocysteine + Ubiquinone-8 in the cytosol. 3-demethylubiquinone-9 3-o-methyltransferase (EC 2.1.1.64), encoded by peg.600.
- Glycerol-3-phosphate + CDP-1,2-dioctadec-11-enoylglycerol <-> CMP + Phosphatidylglycerophosphate dioctadec-11-enoyl in the cytosol. Phosphatidylglycerol synthase (n-C18:1) (EC 2.7.8.5), encoded by peg.1165.
- Glycerol-3-phosphate + CDP-1,2-ditetradecanoylglycerol <-> CMP + Phosphatidylglycerophosphate ditetradecanoyl in the cytosol. Phosphatidylglycerol synthase (n-C14:0) (EC 2.7.8.5), encoded by peg.1165.
- H2O + 2-dodecanoyl-sn-glycerol 3-phosphate <-> H+ + Glycerol-3-phosphate + ddca in the cytosol. Lysophospholipase L2 (2-acylglycerophosphotidate, n-C12:0) (EC 3.1.1.5), encoded by peg.885.
- Glycerol-3-phosphate + Hexadecenoyl-ACP -> ACP + 1-hexadec-9-enoyl-sn-glycerol 3-phosphate in the cytosol. glycerol-3-phosphate acyltransferase (C16:1) (EC 2.3.1.15), encoded by peg.2726 and peg.3101.
- H2O + 2-hexadec-9-enoyl-sn-glycerol 3-phosphate <-> H+ + Glycerol-3-phosphate + hexadecenoate in the cytosol. Lysophospholipase L2 (2-acylglycerophosphotidate, n-C16:1) (EC 3.1.1.5), encoded by peg.885.
- Glycerol-3-phosphate + CDP-1,2-diisopentadecanoylglycerol <-> CMP + Diisopentadecanoylphosphatidylglycerophosphate in the cytosol. isopentadecanoyl-CDPdiacylglycerol:sn-glycerol-3-phosphate 3-phosphatidyltransferase (EC 2.7.8.5), encoded by peg.1165.
- H2O + 1-octadec-11-enoyl-sn-glycerol 3-phosphate <-> H+ + Glycerol-3-phosphate + octadecenoate in the cytosol. Lysophospholipase L1 (2-acylglycerophosphotidate, n-C18:1) (periplasm) (EC 3.1.1.5), encoded by peg.885.
- Glycerol-3-phosphate + CDP-1,2-ditetradec-7-enoylglycerol <-> CMP + Phosphatidylglycerophosphate ditetradec-7-enoyl in the cytosol. Phosphatidylglycerol synthase (n-C14:1) (EC 2.7.8.5), encoded by peg.1165.
- Glycerol-3-phosphate + Octadecenoyl-ACP -> ACP + 1-octadec-11-enoyl-sn-glycerol 3-phosphate in the cytosol. glycerol-3-phosphate acyltransferase (C18:1) (EC 2.3.1.15), encoded by peg.2726 and peg.3101.
- H2O + 1-Acyl-sn-glycero-3-phosphoglycerol octadec-11-enoyl <-> H+ + Glycerophosphoglycerol + octadecenoate in the cytosol. Lysophospholipase L1 (2-acylglycerophosphoglycerol, n-C18:1) (periplasm) (EC 3.1.1.5), encoded by peg.885.
- H2O + 1-Acyl-sn-glycero-3-phosphoglycerol hexadec-9-enoyl <-> H+ + Glycerophosphoglycerol + hexadecenoate in the cytosol. Lysophospholipase L1 (2-acylglycerophosphoglycerol, n-C16:1) (periplasm) (EC 3.1.1.5), encoded by peg.885.
- H2O + 2-Acyl-sn-glycero-3-phosphoglycerol dodecanoyl <-> H+ + ddca + Glycerophosphoglycerol in the cytosol. Lysophospholipase L2 (2-acylglycerophosphoglycerol, n-C12:0) (EC 3.1.1.5), encoded by peg.885.
- H2O + 2-Acyl-sn-glycero-3-phosphoethanolamine dodecanoyl <-> H+ + Glycerophosphoethanolamine + ddca in the cytosol. Lysophospholipase L2 (2-acylglycerophosphoethanolamine, n-C12:0) (EC 3.1.1.5), encoded by peg.885.
- H2O + 2-Acyl-sn-glycero-3-phosphoethanolamine (n-C16:0) <-> H+ + Palmitate + Glycerophosphoethanolamine in the cytosol. Lysophospholipase L2 (2-acylglycerophosphoethanolamine, n-C16:0) (EC 3.1.1.5), encoded by peg.885.
- H2O + 2-Acyl-sn-glycero-3-phosphoglycerol hexadecanoyl <-> H+ + Palmitate + Glycerophosphoglycerol in the cytosol. Lysophospholipase L2 (2-acylglycerophosphoglycerol, n-C16:0) (EC 3.1.1.5), encoded by peg.885.
- H2O + 2-Acyl-sn-glycero-3-phosphoglycerol hexadec-9-enoyl <-> H+ + Glycerophosphoglycerol + hexadecenoate in the cytosol. Lysophospholipase L2 (2-acylglycerophosphoglycerol, n-C16:1) (EC 3.1.1.5), encoded by peg.885.
- H2O + 2-Acyl-sn-glycero-3-phosphoglycerol tetradec-7-enoyl <-> H+ + Glycerophosphoglycerol + tetradecenoate in the cytosol. Lysophospholipase L2 (2-acylglycerophosphoglycerol, n-C14:1) (EC 3.1.1.5), encoded by peg.885.
- H2O + 1-Acyl-sn-glycero-3-phosphoglycerol tetradec-7-enoyl <-> H+ + Glycerophosphoglycerol + tetradecenoate in the cytosol. Lysophospholipase L1 (2-acylglycerophosphoglycerol, n-C14:1) (periplasm) (EC 3.1.1.5), encoded by peg.885.
- H2O + 1-Acyl-sn-glycero-3-phosphoglycerol tetradecanoyl <-> H+ + Glycerophosphoglycerol + Myristic acid in the cytosol. Lysophospholipase L1 (2-acylglycerophosphoglycerol, n-C14:0) (periplasm) (EC 3.1.1.5), encoded by peg.885.
- H2O + 1-Acyl-sn-glycero-3-phosphoglycerol octadecanoyl <-> H+ + Glycerophosphoglycerol + ocdca_C18H35O2 in the cytosol. Lysophospholipase L1 (2-acylglycerophosphoglycerol, n-C18:0) (periplasm) (EC 3.1.1.5), encoded by peg.885.
- H2O + 1-Acyl-sn-glycero-3-phosphoglycerol octadecanoyl <-> H+ + ocdca + Glycerophosphoglycerol in the cytosol. Lysophospholipase L1 (2-acylglycerophosphoglycerol, n-C18:0) (periplasm) (EC 3.1.1.5), encoded by peg.885.
- ATP + CoA + H+ + ocdca -> PPi + AMP + strcoa in the cytosol. fatty-acid--CoA ligase (octadecanoate) (EC 6.2.1.3), encoded by peg.2130 or peg.2134 or peg.3696 or peg.4246 or peg.4400 or peg.740.
- H2O + 2-Acyl-sn-glycero-3-phosphoethanolamine (n-C18:0) <-> H+ + Glycerophosphoethanolamine + ocdca in the cytosol. Lysophospholipase L2 (2-acylglycerophosphoethanolamine, n-C18:0) (EC 3.1.1.5), encoded by peg.885.
- H2O + 1-Acyl-sn-glycero-3-phosphoethanolamine tetradecanoyl <-> H+ + Glycerophosphoethanolamine + Myristic acid in the cytosol. Lysophospholipase L1 (2-acylglycerophosphoethanolamine, n-C14:0) (periplasm) (EC 3.1.1.5), encoded by peg.885.
- H2O + 2-Acyl-sn-glycero-3-phosphoethanolamine tetradecanoyl <-> H+ + Glycerophosphoethanolamine + Myristic acid in the cytosol. Lysophospholipase L2 (2-acylglycerophosphoethanolamine, n-C14:0) (EC 3.1.1.5), encoded by peg.885.
- ATP + CoA + H+ + Myristic acid -> PPi + AMP + Myristoyl-CoA in the cytosol. fatty-acid--CoA ligase (tetradecanoate) (EC 6.2.1.3), encoded by peg.2130 or peg.2134 or peg.3696 or peg.4246 or peg.4400 or peg.740.
- H2O + 2-Acyl-sn-glycero-3-phosphoglycerol tetradecanoyl <-> H+ + Glycerophosphoglycerol + Myristic acid in the cytosol. Lysophospholipase L2 (2-acylglycerophosphoglycerol, n-C14:0) (EC 3.1.1.5), encoded by peg.885.
- H2O + 2-Acyl-sn-glycero-3-phosphoglycerol octadecanoyl <-> H+ + ocdca + Glycerophosphoglycerol in the cytosol. Lysophospholipase L2 (2-acylglycerophosphoglycerol, n-C18:0) (EC 3.1.1.5), encoded by peg.885.
- ATP + CoA + H+ + hexadecenoate -> PPi + AMP + Hexadecenoyl-CoA in the cytosol. fatty-acid--CoA ligase (hexadecenoate), peroxisomal (EC 6.2.1.3), encoded by peg.2130 or peg.2134 or peg.3696 or peg.4246 or peg.4400 or peg.740.
- ATP + CoA + H+ + octadecenoate -> PPi + AMP + Octadecenoyl-CoA in the cytosol. fatty-acid--CoA ligase (octadecenoate) (EC 6.2.1.3), encoded by peg.2130 or peg.2134 or peg.3696 or peg.4246 or peg.4400 or peg.740.
- NADPH + H+ + 4-methyl-3-oxo-hexanoyl-ACP <-> NADP + 4-methyl-3-hydroxy-hexanoyl-ACP in the cytosol. 4-methyl-3-oxo-hexanoyl-ACP:NADP+ oxidoreductase (EC 1.1.1.0), encoded by peg.1726 or peg.3056 or peg.3532.
- 4-methyl-3-hydroxy-hexanoyl-ACP <-> H2O + 4-methyl-trans-hex-2-enoyl-ACP in the cytosol. 4-methyl-3-hydroxy-hexanoyl-ACP hydro-lyase (EC 4.2.1.0), encoded by peg.2896.
- NADPH + H+ + 4-methyl-trans-hex-2-enoyl-ACP -> NADP + 4-methyl-hexanoyl-ACP in the cytosol. 4-methyl-trans-hex-2-enoyl-ACP:NADP+ oxidoreductase (A-specific) (EC 1.3.1.0), encoded by peg.1842.
- H+ + Malonyl-acyl-carrierprotein- + 4-methyl-hexanoyl-ACP -> CO2 + ACP + 6-methyl-3-oxo-octanoyl-ACP in the cytosol. 4-methyl-hexanoyl-ACP:malonyl-[acyl-carrier-protein] C-acyltransferase (decarboxylating) (EC 2.3.1.0), encoded by (peg.2007 and peg.2727) or (peg.2727 and peg.3054).
- NADPH + H+ + 6-methyl-3-oxo-octanoyl-ACP <-> NADP + 6-methyl-3-hydroxy-octanoyl-ACP in the cytosol. 6-methyl-3-oxo-octanoyl-ACP:NADP+ oxidoreductase (EC 1.1.1.0), encoded by peg.1726 or peg.3056 or peg.3532.
- 6-methyl-3-hydroxy-octanoyl-ACP <-> H2O + 6-methyl-trans-oct-2-enoyl-ACP in the cytosol. 6-methyl-3-hydroxy-octanoyl-ACP hydro-lyase (EC 4.2.1.0), encoded by peg.2896.
- NADH + H+ + 6-methyl-trans-oct-2-enoyl-ACP -> NAD + 6-methyl-octanoyl-ACP in the cytosol. 6-methyl-trans-oct-2-enoyl-ACP:NAD+ oxidoreductase (A-specific) (EC 1.3.1.0), encoded by peg.1194 or peg.424 or peg.4545.
- H+ + Malonyl-acyl-carrierprotein- + 6-methyl-octanoyl-ACP -> CO2 + ACP + 8-methyl-3-oxo-decanoyl-ACP in the cytosol. 6-methyl-octanoyl-ACP:malonyl-[acyl-carrier-protein] C-acyltransferase (decarboxylating) (EC 2.3.1.0), encoded by (peg.2007 and peg.2727) or (peg.2727 and peg.3054).
- NADPH + H+ + 8-methyl-3-oxo-decanoyl-ACP <-> NADP + 8-methyl-3-hydroxy-decanoyl-ACP in the cytosol. 8-methyl-3-oxo-decanoyl-ACP:NADP+ oxidoreductase (EC 1.1.1.0), encoded by peg.1726 or peg.3056 or peg.3532.
- 8-methyl-3-hydroxy-decanoyl-ACP <-> H2O + 8-methyl-trans-dec-2-enoyl-ACP in the cytosol. 8-methyl-3-hydroxy-decanoyl-ACP hydro-lyase (EC 4.2.1.0), encoded by peg.2896.
- NADPH + H+ + 8-methyl-trans-dec-2-enoyl-ACP -> NADP + 8-methyl-decanoyl-ACP in the cytosol. 8-methyl-trans-dec-2-enoyl-ACP:NADP+ oxidoreductase (A-specific) (EC 1.3.1.0), encoded by peg.1842.
- H+ + Malonyl-acyl-carrierprotein- + 8-methyl-decanoyl-ACP -> CO2 + ACP + 10-methyl-3-oxo-dodecanoyl-ACP in the cytosol. 8-methyl-decanoyl-ACP:malonyl-[acyl-carrier-protein] C-acyltransferase (decarboxylating) (EC 2.3.1.0), encoded by (peg.2007 and peg.2727) or (peg.2727 and peg.3054).
- NADPH + H+ + 10-methyl-3-oxo-dodecanoyl-ACP <-> NADP + 10-methyl-3-hydroxy-dodecanoyl-ACP in the cytosol. 10-methyl-3-oxo-dodecanoyl-ACP:NADP+ oxidoreductase (EC 1.1.1.0), encoded by peg.1726 or peg.3056 or peg.3532.
- 10-methyl-3-hydroxy-dodecanoyl-ACP <-> H2O + 10-methyl-trans-dodec-2-enoyl-ACP in the cytosol. 10-methyl-3-hydroxy-dodecanoyl-ACP hydro-lyase (EC 4.2.1.0), encoded by peg.2896.
- NADPH + H+ + 10-methyl-trans-dodec-2-enoyl-ACP -> NADP + 10-methyl-dodecanoyl-ACP in the cytosol. 10-methyl-trans-dodec-2-enoyl-ACP:NADP+ oxidoreductase (A-specific) (EC 1.3.1.0), encoded by peg.1842.
- H+ + Malonyl-acyl-carrierprotein- + 10-methyl-dodecanoyl-ACP -> CO2 + ACP + 12-methyl-3-oxo-tetra-decanoyl-ACP in the cytosol. 10-methyl-dodecanoyl-ACP:malonyl-[acyl-carrier-protein] C-acyltransferase (decarboxylating) (EC 2.3.1.0), encoded by (peg.2007 and peg.2727) or (peg.2727 and peg.3054).
- NADPH + H+ + 12-methyl-3-oxo-tetra-decanoyl-ACP <-> NADP + 12-methyl-3-hydroxy-tetra-decanoyl-ACP in the cytosol. 12-methyl-3-oxo-tetra-decanoyl-ACP:NADP+ oxidoreductase (EC 1.1.1.0), encoded by peg.1726 or peg.3056 or peg.3532.
- 12-methyl-3-hydroxy-tetra-decanoyl-ACP <-> H2O + 12-methyl-trans-tetra-dec-2-enoyl-ACP in the cytosol. 12-methyl-3-hydroxy-tetra-decanoyl-ACP hydro-lyase (EC 4.2.1.0), encoded by peg.2896.
- NADPH + H+ + 12-methyl-trans-tetra-dec-2-enoyl-ACP -> NADP + 12-methyl-tetra-decanoyl-ACP in the cytosol. 12-methyl-trans-tetra-dec-2-enoyl-ACP:NADP+ oxidoreductase (A-specific) (EC 1.3.1.0), encoded by peg.1842.
- H+ + Malonyl-acyl-carrierprotein- + 12-methyl-tetra-decanoyl-ACP -> CO2 + ACP + 14-methyl-3-oxo-hexa-decanoyl-ACP in the cytosol. 12-methyl-tetra-decanoyl-ACP:malonyl-[acyl-carrier-protein] C-acyltransferase (decarboxylating) (EC 2.3.1.0), encoded by (peg.2007 and peg.2727) or (peg.2727 and peg.3054).
- NADPH + H+ + 14-methyl-3-oxo-hexa-decanoyl-ACP <-> NADP + 14-methyl-3-hydroxy-hexa-decanoyl-ACP in the cytosol. 14-methyl-3-oxo-hexa-decanoyl-ACP:NADP+ oxidoreductase (EC 1.1.1.0), encoded by peg.1726 or peg.3056 or peg.3532.
- 14-methyl-3-hydroxy-hexa-decanoyl-ACP <-> H2O + 14-methyl-trans-hexa-dec-2-enoyl-ACP in the cytosol. 14-methyl-3-hydroxy-hexa-decanoyl-ACP hydro-lyase (EC 4.2.1.0), encoded by peg.2896.
- NADH + H+ + 14-methyl-trans-hexa-dec-2-enoyl-ACP -> NAD + 14-methyl-hexa-decanoyl-ACP in the cytosol. 14-methyl-trans-hexa-dec-2-enoyl-ACP:NAD+ oxidoreductase (A-specific) (EC 1.3.1.0), encoded by peg.1194 or peg.424 or peg.4545.
- NADPH + H+ + 14-methyl-trans-hexa-dec-2-enoyl-ACP -> NADP + 14-methyl-hexa-decanoyl-ACP in the cytosol. 14-methyl-trans-hexa-dec-2-enoyl-ACP:NADP+ oxidoreductase (A-specific) (EC 1.3.1.0), encoded by peg.1842.
- NADH + H+ + 12-methyl-trans-tetra-dec-2-enoyl-ACP -> NAD + 12-methyl-tetra-decanoyl-ACP in the cytosol. 12-methyl-trans-tetra-dec-2-enoyl-ACP:NAD+ oxidoreductase (A-specific) (EC 1.3.1.0), encoded by peg.1194 or peg.424 or peg.4545.
- NADH + H+ + 10-methyl-trans-dodec-2-enoyl-ACP -> NAD + 10-methyl-dodecanoyl-ACP in the cytosol. 10-methyl-trans-dodec-2-enoyl-ACP:NAD+ oxidoreductase (A-specific) (EC 1.3.1.0), encoded by peg.1194 or peg.424 or peg.4545.
- NADH + H+ + 8-methyl-trans-dec-2-enoyl-ACP -> NAD + 8-methyl-decanoyl-ACP in the cytosol. 8-methyl-trans-dec-2-enoyl-ACP:NAD+ oxidoreductase (A-specific) (EC 1.3.1.0), encoded by peg.1194 or peg.424 or peg.4545.
- NADPH + H+ + 6-methyl-trans-oct-2-enoyl-ACP -> NADP + 6-methyl-octanoyl-ACP in the cytosol. 6-methyl-trans-oct-2-enoyl-ACP:NADP+ oxidoreductase (A-specific) (EC 1.3.1.0), encoded by peg.1842.
- NADH + H+ + 4-methyl-trans-hex-2-enoyl-ACP -> NAD + 4-methyl-hexanoyl-ACP in the cytosol. 4-methyl-trans-hex-2-enoyl-ACP:NAD+ oxidoreductase (A-specific) (EC 1.3.1.0), encoded by peg.1194 or peg.424 or peg.4545.
- NADPH + H+ + 5-methyl-3-oxo-hexanoyl-ACP <-> NADP + 5-methyl-3-hydroxy-hexanoyl-ACP in the cytosol. 5-methyl-3-oxo-hexanoyl-ACP:NADP+ oxidoreductase (EC 1.1.1.0), encoded by peg.1726 or peg.3056 or peg.3532.
- 5-methyl-3-hydroxy-hexanoyl-ACP <-> H2O + 5-methyl-trans-hex-2-enoyl-ACP in the cytosol. 5-methyl-3-hydroxy-hexanoyl-ACP hydro-lyase (EC 4.2.1.0), encoded by peg.2896.
- NADPH + H+ + 5-methyl-trans-hex-2-enoyl-ACP -> NADP + 5-methyl-hexanoyl-ACP in the cytosol. 5-methyl-trans-hex-2-enoyl-ACP:NADP+ oxidoreductase (A-specific) (EC 1.3.1.0), encoded by peg.1842.
- H+ + Malonyl-acyl-carrierprotein- + 5-methyl-hexanoyl-ACP -> CO2 + ACP + 7-methyl-3-oxo-octanoyl-ACP in the cytosol. 5-methyl-hexanoyl-ACP:malonyl-[acyl-carrier-protein] C-acyltransferase (decarboxylating) (EC 2.3.1.0), encoded by (peg.2007 and peg.2727) or (peg.2727 and peg.3054).
- NADPH + H+ + 7-methyl-3-oxo-octanoyl-ACP <-> NADP + 7-methyl-3-hydroxy-octanoyl-ACP in the cytosol. 7-methyl-3-oxo-octanoyl-ACP:NADP+ oxidoreductase (EC 1.1.1.0), encoded by peg.1726 or peg.3056 or peg.3532.
- 7-methyl-3-hydroxy-octanoyl-ACP <-> H2O + 7-methyl-trans-oct-2-enoyl-ACP in the cytosol. 7-methyl-3-hydroxy-octanoyl-ACP hydro-lyase (EC 4.2.1.0), encoded by peg.2896.
- NADPH + H+ + 7-methyl-trans-oct-2-enoyl-ACP -> NADP + 7-methyl-octanoyl-ACP in the cytosol. 7-methyl-trans-oct-2-enoyl-ACP:NADP+ oxidoreductase (A-specific) (EC 1.3.1.0), encoded by peg.1842.
- H+ + Malonyl-acyl-carrierprotein- + 7-methyl-octanoyl-ACP -> CO2 + ACP + 9-methyl-3-oxo-decanoyl-ACP in the cytosol. 7-methyl-octanoyl-ACP:malonyl-[acyl-carrier-protein] C-acyltransferase (decarboxylating) (EC 2.3.1.0), encoded by (peg.2007 and peg.2727) or (peg.2727 and peg.3054).
- NADPH + H+ + 9-methyl-3-oxo-decanoyl-ACP <-> NADP + 9-methyl-3-hydroxy-decanoyl-ACP in the cytosol. 9-methyl-3-oxo-decanoyl-ACP:NADP+ oxidoreductase (EC 1.1.1.0), encoded by peg.1726 or peg.3056 or peg.3532.
- 9-methyl-3-hydroxy-decanoyl-ACP <-> H2O + 9-methyl-trans-dec-2-enoyl-ACP in the cytosol. 9-methyl-3-hydroxy-decanoyl-ACP hydro-lyase (EC 4.2.1.0), encoded by peg.2896.
- NADH + H+ + 9-methyl-trans-dec-2-enoyl-ACP -> NAD + 9-methyl-decanoyl-ACP in the cytosol. 9-methyl-trans-dec-2-enoyl-ACP:NAD+ oxidoreductase (A-specific) (EC 1.3.1.0), encoded by peg.1194 or peg.424 or peg.4545.
- H+ + Malonyl-acyl-carrierprotein- + 9-methyl-decanoyl-ACP -> CO2 + ACP + 11-methyl-3-oxo-dodecanoyl-ACP in the cytosol. 9-methyl-decanoyl-ACP:malonyl-[acyl-carrier-protein] C-acyltransferase (decarboxylating) (EC 2.3.1.0), encoded by (peg.2007 and peg.2727) or (peg.2727 and peg.3054).
- NADPH + H+ + 11-methyl-3-oxo-dodecanoyl-ACP <-> NADP + 11-methyl-3-hydroxy-dodecanoyl-ACP in the cytosol. 11-methyl-3-oxo-dodecanoyl-ACP:NADP+ oxidoreductase (EC 1.1.1.0), encoded by peg.1726 or peg.3056 or peg.3532.
- 11-methyl-3-hydroxy-dodecanoyl-ACP <-> H2O + 11-methyl-trans-dodec-2-enoyl-ACP in the cytosol. 11-methyl-3-hydroxy-dodecanoyl-ACP hydro-lyase (EC 4.2.1.0), encoded by peg.2896.
- NADH + H+ + 11-methyl-trans-dodec-2-enoyl-ACP -> NAD + 11-methyl-dodecanoyl-ACP in the cytosol. 11-methyl-trans-dodec-2-enoyl-ACP:NAD+ oxidoreductase (A-specific) (EC 1.3.1.0), encoded by peg.1194 or peg.424 or peg.4545.
- H+ + Malonyl-acyl-carrierprotein- + 11-methyl-dodecanoyl-ACP -> CO2 + ACP + 13-methyl-3-oxo-tetra-decanoyl-ACP in the cytosol. 11-methyl-dodecanoyl-ACP:malonyl-[acyl-carrier-protein] C-acyltransferase (decarboxylating) (EC 2.3.1.0), encoded by (peg.2007 and peg.2727) or (peg.2727 and peg.3054).
- NADPH + H+ + 13-methyl-3-oxo-tetra-decanoyl-ACP <-> NADP + 13-methyl-3-hydroxy-tetra-decanoyl-ACP in the cytosol. 13-methyl-3-oxo-tetra-decanoyl-ACP:NADP+ oxidoreductase (EC 1.1.1.0), encoded by peg.1726 or peg.3056 or peg.3532.
- 13-methyl-3-hydroxy-tetra-decanoyl-ACP <-> H2O + 13-methyl-trans-tetra-dec-2-enoyl-ACP in the cytosol. 13-methyl-3-hydroxy-tetra-decanoyl-ACP hydro-lyase (EC 4.2.1.0), encoded by peg.2896.
- NADH + H+ + 13-methyl-trans-tetra-dec-2-enoyl-ACP -> NAD + 13-methyl-tetra-decanoyl-ACP in the cytosol. 13-methyl-trans-tetra-dec-2-enoyl-ACP:NAD+ oxidoreductase (A-specific) (EC 1.3.1.0), encoded by peg.1194 or peg.424 or peg.4545.
- H+ + Malonyl-acyl-carrierprotein- + 13-methyl-tetra-decanoyl-ACP -> CO2 + ACP + 15-methyl-3-oxo-hexa-decanoyl-ACP in the cytosol. 13-methyl-tetra-decanoyl-ACP:malonyl-[acyl-carrier-protein] C-acyltransferase (decarboxylating) (EC 2.3.1.0), encoded by (peg.2007 and peg.2727) or (peg.2727 and peg.3054).
- NADPH + H+ + 15-methyl-3-oxo-hexa-decanoyl-ACP <-> NADP + 15-methyl-3-hydroxy-hexa-decanoyl-ACP in the cytosol. 15-methyl-3-oxo-hexa-decanoyl-ACP:NADP+ oxidoreductase (EC 1.1.1.0), encoded by peg.1726 or peg.3056 or peg.3532.
- 15-methyl-3-hydroxy-hexa-decanoyl-ACP <-> H2O + 15-methyl-trans-hexa-dec-2-enoyl-ACP in the cytosol. 15-methyl-3-hydroxy-hexa-decanoyl-ACP hydro-lyase (EC 4.2.1.0), encoded by peg.2896.
- NADH + H+ + 15-methyl-trans-hexa-dec-2-enoyl-ACP -> NAD + 15-methyl-hexa-decanoyl-ACP in the cytosol. 15-methyl-trans-hexa-dec-2-enoyl-ACP:NAD+ oxidoreductase (A-specific) (EC 1.3.1.0), encoded by peg.1194 or peg.424 or peg.4545.
- NADPH + H+ + 15-methyl-trans-hexa-dec-2-enoyl-ACP -> NADP + 15-methyl-hexa-decanoyl-ACP in the cytosol. 15-methyl-trans-hexa-dec-2-enoyl-ACP:NADP+ oxidoreductase (A-specific) (EC 1.3.1.0), encoded by peg.1842.
- NADPH + H+ + 13-methyl-trans-tetra-dec-2-enoyl-ACP -> NADP + 13-methyl-tetra-decanoyl-ACP in the cytosol. 13-methyl-trans-tetra-dec-2-enoyl-ACP:NADP+ oxidoreductase (A-specific) (EC 1.3.1.0), encoded by peg.1842.